Cardiolipin Biosynthesis CL(10:0/13:0/15:0/23:0) (SMP0177025, PW178717)

Organism: Homo sapiens
Category: Metabolic

Summary
Cardiolipin (CL) is an important component of the inner mitochondrial membrane where it constitutes about 20% of the total lipid composition. It is essential for the optimal function of numerous enzymes that are involved in mitochondrial energy metabolism (Wikipedia). Cardiolipin biosynthesis occurs mainly in the mitochondria, but there also exists an alternative synthesis route for CDP-diacylglycerol that takes place in the endoplasmic reticulum. This second route may supplement this pathway. All membrane-localized enzymes are coloured dark green in the image. First, dihydroxyacetone phosphate (or glycerone phosphate) from glycolysis is used by the cytosolic enzyme glycerol-3-phosphate dehydrogenase [NAD(+)] to synthesize sn-glycerol 3-phosphate. Second, the mitochondrial outer membrane enzyme glycerol-3-phosphate acyltransferase esterifies an acyl-group to the sn-1 position of sn-glycerol 3-phosphate to form 1-acyl-sn-glycerol 3-phosphate (lysophosphatidic acid or LPA). Third, the enzyme 1-acyl-sn-glycerol-3-phosphate acyltransferase converts LPA into phosphatidic acid (PA or 1,2-diacyl-sn-glycerol 3-phosphate) by esterifying an acyl-group to the sn-2 position of the glycerol backbone. PA is then transferred to the inner mitochondrial membrane to continue cardiolipin synthesis. Fourth, magnesium-dependent phosphatidate cytidylyltransferase catalyzes the conversion of PA into CDP-diacylglycerol. Fifth, CDP-diacylglycerol--glycerol-3-phosphate 3-phosphatidyltransferase synthesizes phosphatidylglycerophosphate (PGP). Sixth, phosphatidylglycerophosphatase and protein-tyrosine phosphatase dephosphorylates PGP to form phosphatidylglycerol (PG). Last, cardiolipin synthase catalyzes the synthesis of cardiolipin by transferring a phosphatidyl group from a second CDP-diacylglycerol to PG. It requires a divalent metal cation cofactor.

Reactions among these elements
1. Dihydroxyacetone phosphate + NADH => Glycerol 3-phosphate + NAD; catalyst: Glycerol-3-phosphate dehydrogenase [NAD(+)], cytoplasmic (GPD1)
2. Decanoyl-CoA + Glycerol 3-phosphate => Coenzyme A + LysoPA(10:0/0:0); catalyst: Glycerol-3-phosphate acyltransferase (GPAM), glycerol-3-phosphate acyltransferase
3. LysoPA(10:0/0:0) + Tridecanoyl-CoA => Coenzyme A + PA(10:0/13:0); catalyst: 1-Acyl-sn-glycerol-3-phosphate acyltransferase epsilon

Proteins
Glycerol-3-phosphate dehydrogenase [NAD(+)], cytoplasmic (GPD1, P21695); 1-Acyl-sn-glycerol-3-phosphate acyltransferase epsilon (AGPAT5, Q9NUQ2); Phosphatidate cytidylyltransferase 2 (CDS2, O95674); CDP-diacylglycerol--glycerol-3-phosphate 3-phosphatidyltransferase, mitochondrial (PGS1, Q32NB8); Phosphatidylglycerophosphatase and protein-tyrosine phosphatase 1 (PTPMT1, Q8WUK0); Cardiolipin synthase (CRLS1, Q9UJA2); Glycerol-3-phosphate acyltransferase

Genes in the diagram
GPAM

Metabolites
Coenzyme A; Cytidine monophosphate; Cytidine triphosphate; Decanoyl-CoA; Dihydroxyacetone phosphate; Glycerol 3-phosphate; Hydrogen Ion; LysoPA(10:0/0:0); NAD; NADH; PA(10:0/13:0); PG(16:0/16:0); Phosphate; Pyrophosphate; Tridecanoyl-CoA; Water

References
PMID 16678169, PMID 21173190, PMID 22409430, PMID 18238778, PMID 16460752, PMID 24549054, PMID 7772607, PMID 14702039, PMID 17974005